beta-D-glucuronide and D-glucuronate degradation in an organism or community that the file does not name
Subsystem of PC (cumbof/muODE), a genome-scale metabolic model of an organism or community that the file does not name. It holds 8 reactions and 2 genes.

- D-Galacturonate ⇌ D-Tagaturonate in the cytosol. D-Galacturonate aldose-ketose-isomerase (EC 5.3.1.12), encoded by CP102288_1_734. KEGG R01983; MetaNetX MNXR100469.
- galacturonate ⇌ D-Tagaturonate in the cytosol. D-Galacturonate aldose-ketose-isomerase (EC 5.3.1.12), encoded by CP102288_1_734.
- H2O + Luteolin 7-O-[beta-D-glucuronosyl-(1->2)-beta-D-glucuronide]-4'-O-beta-D- glucuronide → Glucuronate + Luteolin 7-O-beta-D-diglucuronide in the cytosol. beta-D-glucuronoside glucuronosohydrolase (EC 3.2.1.31), encoded by CP102288_1_281. KEGG R08127; MetaNetX MNXR111706.
- Glucuronate ⇌ D-Fructuronate in the cytosol. D-glucuronate aldose-ketose-isomerase (EC 5.3.1.12), encoded by CP102288_1_734. KEGG R01482; MetaNetX MNXR100468.
- beta-D-Glucuronic acid ⇌ D-Fructuronate in the cytosol. D-glucuronate aldose-ketose-isomerase (EC 5.3.1.12), encoded by CP102288_1_734.
- H2O + SN-38G → Glucuronate + SN-38 in the cytosol. SN38 glucuronide glucuronosohydrolase (EC 3.2.1.31), encoded by CP102288_1_281. KEGG R08260; MetaNetX MNXR111815.
- H2O + Luteolin 7-O-[beta-D-glucuronosyl-(1->2)-beta-D-glucuronide]-4'-O-beta-D- glucuronide → Luteolin 7-O-beta-D-diglucuronide + beta-D-Glucuronic acid in the cytosol. beta-D-glucuronoside glucuronosohydrolase (EC 3.2.1.31), encoded by CP102288_1_281.
- H2O + SN-38G → SN-38 + beta-D-Glucuronic acid in the cytosol. SN38 glucuronide glucuronosohydrolase (EC 3.2.1.31), encoded by CP102288_1_281.